ijo1366_server (dmccloskey/thermodynamics): Anaplerotic Reactions
Organism: Escherichia coli str. K-12 substr. MG1655
8 reactions and 10 genes.

1. Isocitrate lyase, EC 4.1.3.1
   Isocitrate → Glyoxylate + Succinate  (cytosol)
   Genes: aceA [b4015]

2. Malate synthase, EC 2.3.3.9
   Glyoxylate + Acetyl-CoA + H2O → H+ + L-Malate + CoA  (cytosol)
   Genes: aceB [b4014] or glcB [b2976]

3. Malic enzyme (NAD), EC 1.1.1.38, 1.1.1.39
   NAD+ + L-Malate → NADH + Pyruvate + CO2  (cytosol)
   Genes: maeA [b1479]

4. Malic enzyme (NADP), EC 1.1.1.40
   NADP+ + L-Malate → NADPH + Pyruvate + CO2  (cytosol)
   Genes: maeB [b2463]

5. Inorganic diphosphatase, EC 3.6.1.1
   H2O + Diphosphate → H+ + 2 Phosphate  (cytosol)
   Genes: umpG [b2744] or ppa [b4226] or ppx [b2502]

6. Inorganic triphosphatase, EC 3.6.1.25
   Inorganic triphosphate + H2O → H+ + Phosphate + Diphosphate  (cytosol)
   Genes: ppx [b2502] or umpG [b2744]

7. Phosphoenolpyruvate carboxylase, EC 4.1.1.31
   Phosphoenolpyruvate + CO2 + H2O → H+ + Phosphate + Oxaloacetate  (cytosol)
   Genes: ppc [b3956]

8. Phosphoenolpyruvate carboxykinase, EC 4.1.1.49
   Oxaloacetate + ATP → CO2 + Phosphoenolpyruvate + ADP  (cytosol)
   Genes: pck [b3403]

Genes: aceA, aceB, glcB, maeA, maeB, umpG, ppa, ppx, ppc, pck